One subsystem of AGORA2 Clostridioides difficile BI1, a genome-scale metabolic model of Clostridioides difficile BI1, version 2.01: 36 reactions and 43 genes.

1. 6-phospho-beta-glucosidase, EC 3.2.1.86
   H2O + Salicin 6-phosphate -> 2-(Hydroxymethyl)phenol + D-Glucose 6-phosphate  (cytosol)
   Genes: CDBI1_15120 or CDBI1_15150 or CDBI1_14845 or CDBI1_15035 or CDBI1_01910 or CDBI1_03935 or CDBI1_14130 or CDBI1_14925

2. alpha-D-Glucose 6-phosphate ketol-isomerase, EC 5.3.1.9
   D-Glucose 6-phosphate <-> beta-D-glucose 6-phosphate  (cytosol)
   Genes: CDBI1_16105

3. beta-D-Glucose 6-phosphate ketol-isomerase, EC 5.3.1.9
   beta-D-glucose 6-phosphate <-> D-Fructose 6-phosphate  (cytosol)
   Genes: CDBI1_16105

4. Phosphofructokinase, EC 2.7.1.11
   ATP + D-Fructose 6-phosphate -> ADP + D-Fructose 1,6-bisphosphate + H+  (cytosol)
   Genes: 699034.5.3390_22.peg

5. Fructose-Bisphosphate Aldolase, EC 4.1.2.13
   D-Fructose 1,6-bisphosphate <-> Dihydroxyacetone phosphate + Glyceraldehyde 3-phosphate  (cytosol)
   Genes: 699034.5.3443_5.peg or 699034.5.405_5.peg

6. Triose-Phosphate Isomerase, EC 5.3.1.1
   Dihydroxyacetone phosphate <-> Glyceraldehyde 3-phosphate  (cytosol)
   Genes: 699034.5.3187_45.peg

7. glyceraldehyde-3-phosphate dehydrogenase (NADP+) irreversible
   Glyceraldehyde 3-phosphate + H2O + NADP+ -> 3-Phospho-D-glycerate + 2 H+ + NADPH  (cytosol)
   Genes: CDBI1_02690

8. Phosphoglycerate Kinase, EC 2.7.2.3
   3-Phospho-D-glycerate + ATP <-> 3-Phospho-D-glyceroyl phosphate + ADP  (cytosol)
   Genes: 699034.5.3188_30.peg

9. Glyceraldehyde-3-Phosphate Dehydrogenase, EC 1.2.1.12, 1.2.1.59
   Glyceraldehyde 3-phosphate + NAD+ + phosphate <-> 3-Phospho-D-glyceroyl phosphate + H+ + NADH  (cytosol)

10. D-Glyceraldehyde-3-phosphate:NADP+ oxidoreductase(phosphorylating), EC 1.2.1.13, 1.2.1.59
   Glyceraldehyde 3-phosphate + NADP+ + phosphate <-> 3-Phospho-D-glyceroyl phosphate + H+ + NADPH  (cytosol)
   Genes: 699034.5.551_12.peg

11. Phosphoglycerate Mutase, EC 5.4.2.1, 5.4.2.11, 5.4.2.12
   D-Glycerate 2-phosphate <-> 3-Phospho-D-glycerate  (cytosol)
   Genes: 699034.5.1853_33.peg or 699034.5.3186_34.peg

12. Fructose-Bisphosphatase, EC 3.1.3.11
   D-Fructose 1,6-bisphosphate + H2O -> D-Fructose 6-phosphate + phosphate  (cytosol)
   Genes: 699034.5.1105_9.peg

13. Pyrophosphate--fructose 6-phosphate 1-phosphotransferase, beta subunit (EC 2.7.1.90)
   D-Fructose 6-phosphate + Diphosphate -> D-Fructose 1,6-bisphosphate + H+ + phosphate  (cytosol)
   Genes: 699034.5.3081_26.peg

14. Glucose-6-Phosphate Isomerase, EC 5.3.1.9
   D-Glucose 6-phosphate <-> D-Fructose 6-phosphate  (cytosol)
   Genes: 699034.5.3314_27.peg

15. phosphoglucomutase, EC 5.4.2.2
   beta D-Glucose 1-phosphate <-> beta-D-glucose 6-phosphate  (cytosol)
   Genes: CDBI1_10625 or CDBI1_15140

16. Phosphoglucomutase, EC 5.4.2.2, 5.4.2.5, 5.4.2.8
   D-Glucose 1-phosphate <-> D-Glucose 6-phosphate  (cytosol)

17. Salicin 6 phosphate glucohydrolase, EC 3.2.1.86
   H2O + Salicin 6-phosphate -> 2-(Hydroxymethyl)phenol + beta-D-glucose 6-phosphate  (cytosol)
   Genes: CDBI1_15150 or CDBI1_14845 or CDBI1_15035 or CDBI1_15120 or CDBI1_03935 or CDBI1_14130 or CDBI1_14925 or CDBI1_01910

18. Arbutin 6-phosphate glucohydrolase, EC 3.2.1.86
   Arbutin 6-phosphate + H2O -> D-Glucose 6-phosphate + Hydroquinone  (cytosol)
   Genes: CDBI1_14925 or CDBI1_03935 or CDBI1_14130 or CDBI1_01910 or CDBI1_15035 or CDBI1_14845 or CDBI1_15150 or CDBI1_15120

19. Arbutin 6-phosphate glucohydrolase, EC 3.2.1.86
   Arbutin 6-phosphate + H2O -> beta-D-glucose 6-phosphate + Hydroquinone  (cytosol)
   Genes: CDBI1_15120 or CDBI1_15035 or CDBI1_15150 or CDBI1_14845 or CDBI1_01910 or CDBI1_14925 or CDBI1_03935 or CDBI1_14130

20. alcohol dehydrogenase (ethanol), EC 1.1.1.1, 1.1.1.71
   Ethanol + NAD+ <-> Acetaldehyde + H+ + NADH  (cytosol)
   Genes: CDBI1_14455 or CDBI1_14970 or CDBI1_14240 or CDBI1_01805 or CDBI1_11315

21. Aldehyde Dehydrogenase (Acetaldehyde, NAD), EC 1.2.1.3, 1.2.1.5
   Acetaldehyde + H2O + NAD+ -> Acetate + 2 H+ + NADH  (cytosol)
   Genes: CDBI1_10715

22. Acetyl Coenzyme A Synthetase, EC 6.2.1.1
   Acetate + ATP + CoA -> Acetyl-CoA + AMP + Diphosphate  (cytosol)

23. pyruvate dehydrogenase (dihydrolipoamide) reversible, EC 2.3.1.12
   S-Acetyldihydrolipoamide + CoA <-> Acetyl-CoA + dihydrolipoamide  (cytosol)
   Genes: CDBI1_00205

24. pyruvate dehydrogenase (dihydrolipoamide dehydrogenase), EC 1.8.1.4
   dihydrolipoamide + NAD+ -> H+ + lipoamide + NADH  (cytosol)
   Genes: CDBI1_03455 or CDBI1_00210 or CDBI1_14470

25. pyruvate dehydrogenase (lipoamide), EC 1.2.4.1
   H+ + lipoamide + Pyruvate -> S-Acetyldihydrolipoamide + CO2  (cytosol)

26. 6-phospho-beta-glucosidase, EC 3.2.1.86
   6-Phospho-beta-D-glucosyl-(1,4)-D-glucose + H2O -> D-Glucose 6-phosphate + D-glucose  (cytosol)
   Genes: CDBI1_01910 or CDBI1_03935 or CDBI1_14130 or CDBI1_14925 or CDBI1_15120 or CDBI1_15150 or CDBI1_14845 or CDBI1_15035

27. Hexokinase (D-Glucose:ATP), EC 2.7.1.1, 2.7.1.2
   ATP + D-glucose -> ADP + D-Glucose 6-phosphate + H+  (cytosol)

28. Enolase, EC 4.2.1.11
   D-Glycerate 2-phosphate <-> H2O + Phosphoenolpyruvate  (cytosol)
   Genes: 699034.5.3185_3.peg

29. Pyruvate Kinase, EC 2.7.1.40
   ADP + H+ + Phosphoenolpyruvate -> ATP + Pyruvate  (cytosol)
   Genes: 699034.5.3389_36.peg

30. L-Lactate Dehydrogenase, EC 1.1.1.27
   L-lactate + NAD+ <-> H+ + NADH + Pyruvate  (cytosol)
   Genes: CDBI1_10495

31. Pyruvate,phosphate dikinase., EC 2.7.9.1
   ATP + phosphate + Pyruvate -> AMP + H+ + Phosphoenolpyruvate + Diphosphate  (cytosol)
   Genes: CDBI1_11695

32. phosphoenolpyruvate synthase, EC 2.7.9.2
   ATP + H2O + Pyruvate -> AMP + 2 H+ + Phosphoenolpyruvate + phosphate  (cytosol)
   Genes: CDBI1_02700

33. fructose-1-phosphate kinase, EC 2.7.1.56
   ATP + D-Fructose 1-phosphate -> ADP + D-Fructose 1,6-bisphosphate + H+  (cytosol)
   Genes: CDBI1_10990 and CDBI1_16770

34. glucose-1-phosphate adenylyltransferase, EC 2.7.7.27
   ATP + D-Glucose 1-phosphate + H+ -> ADP alpha-D-glucoside(2-) + Diphosphate  (cytosol)
   Genes: CDBI1_04265 and CDBI1_04270

35. Phosphofructokinase, EC 2.7.1.11
   ATP + D-Tagatose 6-phosphate -> ADP + H+ + D-Tagatose 1,6-biphosphate  (cytosol)
   Genes: (CDBI1_16770 and CDBI1_10990) or CDBI1_16485

36. D-Glyceraldehyde:NAD+ Oxidoreductase Ec:1.2.1.3
   D-Glyceraldehyde + H2O + NAD+ <-> D-glycerate + 2 H+ + NADH  (cytosol)
   Genes: CDBI1_10715

Genes: CDBI1_15120, CDBI1_15150, CDBI1_14845, CDBI1_15035, CDBI1_01910, CDBI1_03935, CDBI1_14130, CDBI1_14925, CDBI1_14455, CDBI1_14970, CDBI1_14240, CDBI1_01805, CDBI1_11315, CDBI1_10715, CDBI1_02690, 699034.5.3185_3.peg, 699034.5.3443_5.peg, 699034.5.405_5.peg, 699034.5.1105_9.peg, CDBI1_10990, CDBI1_16770, CDBI1_16105, 699034.5.551_12.peg, CDBI1_04265, CDBI1_04270, CDBI1_10495, CDBI1_00205, CDBI1_03455, CDBI1_00210, CDBI1_14470, 699034.5.3390_22.peg, 699034.5.3081_26.peg, CDBI1_16485, 699034.5.3314_27.peg, 699034.5.3188_30.peg, 699034.5.1853_33.peg, 699034.5.3186_34.peg, CDBI1_10625, CDBI1_15140, CDBI1_11695, CDBI1_02700, 699034.5.3389_36.peg, 699034.5.3187_45.peg

Subsystem: Glycolysis/gluconeogenesis